Other Amino Acid Metabolism in Pseudomonas aeruginosa PAO1
Subsystem of paer (cdanielmachado/carveme), a genome-scale metabolic model of Pseudomonas aeruginosa PAO1. It holds 3 reactions and 5 genes.
The model file names no subsystems; reactions are grouped by the subsystem or pathway that their identifiers have in BiGG, VMH, KEGG or MetaCyc, so a group may be only a fragment of its pathway.

1. Amidase, EC 3.5.1.4
   H2O + Acetamide → Acetate + Ammonium  (cytosol)
   Genes: amiE [PA3366]

2. Choline dehydrogenase, EC 1.1.1.1
   Choline + NAD+ → Betaine aldehyde + H+ + NADH  (cytosol)
   Genes: PA4100 or PA5186 or betA [PA5372]

3. D amino acid oxidase, EC 1.4.3.3
   D-Alanine + H2O + O2 → Hydrogen peroxide + Ammonium + Pyruvate  (cytosol)
   Genes: PA4548

Genes: amiE, PA4100, PA5186, betA, PA4548